Streptomycin biosynthesis - Sinorhizobium fredii NGR234
KEGG pathway rhi00521
Organism: Sinorhizobium fredii NGR234 (Prokaryotes > Bacteria > Alphaproteobacteria > Sinorhizobium)
Projected from a reference pathway through KEGG orthologs, so not all of it need apply to this organism.
Class: Metabolism > Biosynthesis of other secondary metabolites

Streptomycin is an aminocyclitol-aminoglycoside antibiotic produced by Streptomyces griseus. Streptomycin consists of aminocyclitol (streptidine), 6-deoxyhexose (streptose), and N-methyl-L-glucosamine moieties, which are formed by independent biosynthetic pathways. All of the moieties are derived from D-glucose. The streptidine moiety is synthesized via myo-inositol, which is then oxidized at C-1 and transaminated to give scyllo-inosamine. After phosphorylation, the compound is transamidinated by arginine. The same procedure is repeated at the C-3 position. The streptose moiety is made from D-glucose via a dTDP-glucose pathway. The exact biosynthetic route for the N-methyl-L-glucosamine moiety is unknown, though the biosynthetic gene cluster have been proposed.

## dTDP-L-Rha biosynthesis, Glc-1P => dTDP-L-Rha (module M00793, complete in this genome)
1. D-Glucose 1-phosphate => dTDP-glucose. dTTP + D-Glucose 1-phosphate <=> Diphosphate + dTDP-glucose (R02328, EC 2.7.7.24). Catalysed by glucose-1-phosphate thymidylyltransferase: rmlA (NGR_a03560).
2. dTDP-glucose => dTDP-4-oxo-6-deoxy-D-glucose. dTDP-glucose <=> dTDP-4-oxo-6-deoxy-D-glucose + H2O (R06513, EC 4.2.1.46). Catalysed by dTDP-glucose 4,6-dehydratase: rmlB (NGR_a03580).
3. dTDP-4-oxo-6-deoxy-D-glucose <=> dTDP-4-dehydro-beta-L-rhamnose (R06514, EC 5.1.3.13). Catalysed by dTDP-4-dehydrorhamnose 3,5-epimerase: rmlC (NGR_c24400), rmlC (NGR_a03520), rfbC (NGR_b13410).
4. dTDP-4-dehydro-beta-L-rhamnose => dTDP-L-rhamnose. dTDP-L-rhamnose + NADP+ <=> dTDP-4-dehydro-beta-L-rhamnose + NADPH + H+ (R02777, EC 1.1.1.133). Catalysed by dTDP-4-dehydrorhamnose reductase: rmlD (NGR_a03570).

## Further reactions
D-Glucose 1-phosphate <=> D-Glucose 6-phosphate (R08639, EC 5.4.2.2). Catalysed by phosphoglucomutase: NGR_c28980; phosphomannomutase / phosphoglucomutase: manB (NGR_b13930).
1D-myo-Inositol 3-phosphate => myo-Inositol. 1D-myo-Inositol 3-phosphate + H2O <=> myo-Inositol + Orthophosphate (R01187, EC 3.1.3.25). Catalysed by myo-inositol-1(or 4)-monophosphatase: NGR_c04230, suhB (NGR_c28230), putative inositol-1-monophosphatase (NGR_a03700), NGR_b02230.
myo-Inositol => 2,4,6/3,5-Pentahydroxycyclohexanone. myo-Inositol + NAD+ <=> 2,4,6/3,5-Pentahydroxycyclohexanone + NADH + H+ (R01183, EC 1.1.1.18). Catalysed by myo-inositol 2-dehydrogenase / D-chiro-inositol 1-dehydrogenase: idhA2 (NGR_c24190), iolG (NGR_c26010), idhA1 (NGR_b04350), NGR_b04530, NGR_b19660.
D-Glucose => D-Glucose 6-phosphate. ATP + D-Glucose <=> ADP + D-Glucose 6-phosphate (R00299, EC 2.7.1.2). Catalysed by glucokinase: glk (NGR_c34850).

## Compounds on the reference map, across all species
D-Glucose; D-Glucose 6-phosphate; D-Glucose 1-phosphate; myo-Inositol; Streptomycin; dTDP-4-dehydro-beta-L-rhamnose; 2,4,6/3,5-Pentahydroxycyclohexanone; dTDP-glucose; Streptidine 6-phosphate; Streptomycin 6-phosphate; 1-Amino-1-deoxy-scyllo-inositol; Dihydrostreptomycin 6-phosphate; 1-Amino-1-deoxy-scyllo-inositol 4-phosphate; 1-Guanidino-1-deoxy-scyllo-inositol 4-phosphate; 1D-1-Guanidino-3-amino-1,3-dideoxy-scyllo-inositol; dTDP-L-rhamnose; dTDP-L-dihydrostreptose; 1D-myo-Inositol 3-phosphate; 1-Guanidino-1-deoxy-scyllo-inositol; 1D-1-Guanidino-1-deoxy-3-dehydro-scyllo-inositol; O-(1->4)-alpha-L-Dihydrostreptosyl-streptidine 6-phosphate; NDP-N-methyl-L-glucosamine; N1-Amidinostreptamine 6-phosphate; dTDP-4-oxo-6-deoxy-D-glucose

## Modules complete in this genome
dTDP-L-Rha biosynthesis, Glc-1P => dTDP-L-Rha (M00793)

## Related pathways
Polyketide sugar unit biosynthesis
